One subsystem of AGORA2 Staphylococcus aureus M0994, a genome-scale metabolic model of Staphylococcus aureus M0994, version 2.01: 5 reactions and 5 genes.

reaction | equation | compartment | EC | gene rule | PMID
acetolactate decarboxylase | (S)-2-Acetolactate + H+ → (R)-Acetoin + CO2 | cytosol | 4.1.1.5 | WUQ_RS14670 or WUQ_RS12740 | -
acetoin dehydrogenase complex | (R)-Acetoin + CoA + NAD+ ⇌ Acetaldehyde + Acetyl-CoA + H+ + NADH | cytosol | 2.3.1.190 | - | -
R R butanediol dehydrogenase | R R 2 3 Butanediol + NAD+ ⇌ (R)-Acetoin + H+ + NADH | cytosol | 1.1.1.4 | WUQ_RS15775 | -
acyl-CoA dehydrogenase (butanoyl-CoA) | crotonoyl-CoA(4-) + H+ + NADH ⇌ Butanoyl-CoA + NAD+ | cytosol | 1.3.8.1 | WUQ_RS16005 or WUQ_RS13110 | -
acyl-CoA dehydrogenase (hexanoyl-CoA) | H+ + trans-Hex-2-enoyl-CoA + NADH ⇌ Hexanoyl-CoA (n-C6:0CoA) + NAD+ | cytosol | 1.3.8.1 | WUQ_RS13110 or WUQ_RS16005 | -

Genes: WUQ_RS14670, WUQ_RS12740, WUQ_RS16005, WUQ_RS13110, WUQ_RS15775

Subsystem: Butanoate metabolism